One subsystem of AAA027L06Balanced (celawson87/reverseEcology), a genome-scale metabolic model of an organism or community that the file does not name: 3 reactions and 7 genes.

1. L-Valine-ABC transport, EC 3.6.3.22
   H2O [cytoplasm] + ATP [cytoplasm] + L-Valine [extracellular] → H+ [cytoplasm] + Phosphate [cytoplasm] + ADP [cytoplasm] + L-Valine [cytoplasm]
   Genes: kb|g.236160.CDS.260 or (kb|g.236160.CDS.258 or kb|g.236160.CDS.532) or (kb|g.236160.CDS.261 or kb|g.236160.CDS.533) or (kb|g.236160.CDS.259 or kb|g.236160.CDS.531)

2. L-Isoleucine-ABC transport, EC 3.6.3.22
   H2O [cytoplasm] + ATP [cytoplasm] + L-Isoleucine [extracellular] → H+ [cytoplasm] + Phosphate [cytoplasm] + ADP [cytoplasm] + L-Isoleucine [cytoplasm]
   Genes: kb|g.236160.CDS.260 or (kb|g.236160.CDS.258 or kb|g.236160.CDS.532) or (kb|g.236160.CDS.259 or kb|g.236160.CDS.531) or (kb|g.236160.CDS.261 or kb|g.236160.CDS.533)

3. L-Leucine-ABC transport, EC 3.6.3.22
   H2O [cytoplasm] + ATP [cytoplasm] + L-Leucine [extracellular] → H+ [cytoplasm] + Phosphate [cytoplasm] + ADP [cytoplasm] + L-Leucine [cytoplasm]
   Genes: kb|g.236160.CDS.260 or (kb|g.236160.CDS.258 or kb|g.236160.CDS.532) or (kb|g.236160.CDS.259 or kb|g.236160.CDS.531) or (kb|g.236160.CDS.261 or kb|g.236160.CDS.533)

Genes: kb|g.236160.CDS.260, kb|g.236160.CDS.258, kb|g.236160.CDS.532, kb|g.236160.CDS.261, kb|g.236160.CDS.533, kb|g.236160.CDS.259, kb|g.236160.CDS.531

Subsystem: ABC transporter branched-chain amino acid (TC 3.A.1.4.1)